Cardiolipin Biosynthesis CL(a-15:0/a-17:0/i-20:0/a-21:0) (PW432546)

Organism: Mus musculus
Category: Metabolic
Propagated by homology from PW372669

Description:
Cardiolipin (CL) is an important component of the inner mitochondrial membrane where it constitutes about 20% of the total lipid composition. It is essential for the optimal function of numerous enzymes that are involved in mitochondrial energy metabolism (Wikipedia). Cardiolipin biosynthesis occurs mainly in the mitochondria, but there also exists an alternative synthesis route for CDP-diacylglycerol that takes place in the endoplasmic reticulum. This second route may supplement this pathway. All membrane-localized enzymes are coloured dark green in the image. First, dihydroxyacetone phosphate (or glycerone phosphate) from glycolysis is used by the cytosolic enzyme glycerol-3-phosphate dehydrogenase [NAD(+)] to synthesize sn-glycerol 3-phosphate. Second, the mitochondrial outer membrane enzyme glycerol-3-phosphate acyltransferase esterifies an acyl-group to the sn-1 position of sn-glycerol 3-phosphate to form 1-acyl-sn-glycerol 3-phosphate (lysophosphatidic acid or LPA). Third, the enzyme 1-acyl-sn-glycerol-3-phosphate acyltransferase converts LPA into phosphatidic acid (PA or 1,2-diacyl-sn-glycerol 3-phosphate) by esterifying an acyl-group to the sn-2 position of the glycerol backbone. PA is then transferred to the inner mitochondrial membrane to continue cardiolipin synthesis. Fourth, magnesium-dependent phosphatidate cytidylyltransferase catalyzes the conversion of PA into CDP-diacylglycerol. Fifth, CDP-diacylglycerol--glycerol-3-phosphate 3-phosphatidyltransferase synthesizes phosphatidylglycerophosphate (PGP). Sixth, phosphatidylglycerophosphatase and protein-tyrosine phosphatase dephosphorylates PGP to form phosphatidylglycerol (PG). Last, cardiolipin synthase catalyzes the synthesis of cardiolipin by transferring a phosphatidyl group from a second CDP-diacylglycerol to PG. It requires a divalent metal cation cofactor.

Reactions among these elements:
1. Dihydroxyacetone phosphate + NADH => Glycerol 3-phosphate + NAD; catalysed by Glycerol-3-phosphate dehydrogenase [NAD(+)], cytoplasmic (Gpd1)

Proteins:
Glycerol-3-phosphate dehydrogenase [NAD(+)], cytoplasmic (Gpd1, P13707); Glycerol-3-phosphate dehydrogenase [NAD(+)], cytoplasmic (Gpd1, Q5DTS5); 1-Acyl-sn-glycerol-3-phosphate acyltransferase epsilon (Agpat5, Q9D1E8); 1-acyl-sn-glycerol-3-phosphate acyltransferase epsilon (Agpat5, Q8CGN6); Phosphatidate cytidylyltransferase 2 (Cds2, Q99L43); Phosphatidate cytidylyltransferase 2 (Cds2, Q6NSU1); CDP-diacylglycerol--glycerol-3-phosphate 3-phosphatidyltransferase, mitochondrial (Pgs1, Q8BHF7); CDP-diacylglycerol--glycerol-3-phosphate 3-phosphatidyltransferase, mitochondrial (Pgs1, Q8R4R7); Phosphatidylglycerophosphatase and protein-tyrosine phosphatase 1 (Ptpmt1, Q66GT5); Phosphatidylglycerophosphatase and protein-tyrosine phosphatase 1 (Ptpmt1, Q9D622); Glycerol-3-phosphate acyltransferase; Cardiolipin synthase

Genes in the diagram:
Gpam, Crls1

Metabolites:
Anteisoheptadecanoyl-CoA; Anteisopentadecanoyl-CoA; CDP-DG(a-15:0/a-17:0); CDP-DG(i-20:0/a-21:0); Coenzyme A; Cytidine monophosphate; Cytidine triphosphate; Dihydroxyacetone phosphate; Glycerol 3-phosphate; Hydrogen Ion; NAD; NADH; PG(16:0/16:0); Phosphate; Pyrophosphate; Water